# beta-Lactam resistance - Thermaerobacter sp. PB12/4term
KEGG pathway thep01501
Organism: Thermaerobacter sp. PB12/4term (Prokaryotes > Bacteria > Clostridia > Thermaerobacter)
Derived from the reference map by orthology, which does not show that the pathway is active here.
Class: Human Diseases > Drug resistance: antimicrobial

Interactions and regulation (reference wiring, genes placed by orthology):
  Key: -> activation, -| inhibition, => induced expression, =| repressed expression, --- binding, -+- dissociation, ..> indirect effect, -/- lost interaction, ... state change.
  DYI95_008205 [penP] -| beta-Lactam antibiotics
  beta-Lactam antibiotics -| DYI95_004190 [mrcA]; mrdA
  beta-Lactam antibiotics -> DYI95_008445 [oppA] group (DYI95_008445 [oppA], DYI95_001265 [oppA], DYI95_008440 [oppB], DYI95_001270 [oppB], DYI95_001275 [oppC], DYI95_008435 [oppC], DYI95_001280 [oppD], DYI95_008430 [oppF], DYI95_001285 [oppF]) (indirect effect)
  DYI95_008445 [oppA] group -> DYI95_002690 [nagZ] (indirect effect)

Genes:
  DYI95_002690: glycoside hydrolase family 3 protein [K01207; EC 3.2.1.52]
  DYI95_008445: peptide ABC transporter substrate-binding protein [K15580]
  DYI95_001265: peptide ABC transporter substrate-binding protein [K15580]
  DYI95_008440: ABC transporter permease [K15581]
  DYI95_001270: ABC transporter permease [K15581]
  DYI95_001275: ABC transporter permease [K15582]
  DYI95_008435: ABC transporter permease [K15582]
  DYI95_001280: ABC transporter ATP-binding protein [K15583]
  DYI95_008430: ABC transporter ATP-binding protein [K10823, K15583]
  DYI95_001285: ABC transporter ATP-binding protein [K10823]
  DYI95_008205: serine hydrolase [K17836; EC 3.5.2.6]
  DYI95_004190: PBP1A family penicillin-binding protein [K05366; EC 2.4.99.28, 3.4.16.4]
  mrdA (DYI95_011035): penicillin-binding protein 2 [K05515; EC 3.4.16.4]
